One subsystem of C_comes_ATCC27758 (cumbof/muODE), a genome-scale metabolic model of an organism or community that the file does not name: 13 reactions and 2 genes.

1. Adenosine:phosphate alpha-D-ribosyltransferase, EC 2.4.2.1
   Phosphate + Adenosine ⇌ Ribose 1-phosphate + Adenine  (cytosol)
   Genes: NZ_DS499549_1_29

2. Deoxyadenosine:orthophosphate ribosyltransferase, EC 2.4.2.1
   Phosphate + Deoxyadenosine ⇌ Adenine + deoxyribose-1-phosphate  (cytosol)
   Genes: NZ_DS499549_1_29

3. Deoxyguanosine:orthophosphate ribosyltransferase, EC 2.4.2.1
   Phosphate + Deoxyguanosine ⇌ Guanine + deoxyribose-1-phosphate  (cytosol)
   Genes: NZ_DS499549_1_29

4. guanosine:phosphate alpha-D-ribosyltransferase, EC 2.4.2.1
   Phosphate + Guanosine ⇌ Ribose 1-phosphate + Guanine  (cytosol)
   Genes: NZ_DS499549_1_29

5. D-Ribose 1,5-phosphomutase, EC 5.4.2.2
   Ribose 1-phosphate ⇌ ribose-5-phosphate  (cytosol)
   Genes: NZ_DS499514_1_26

6. inosine:phosphate alpha-D-ribosyltransferase, EC 2.4.2.1
   Phosphate + Inosine ⇌ Ribose 1-phosphate + HYXN  (cytosol)
   Genes: NZ_DS499549_1_29

7. Deoxyinosine:orthophosphate ribosyltransferase, EC 2.4.2.1
   Phosphate + Deoxyinosine ⇌ HYXN + deoxyribose-1-phosphate  (cytosol)
   Genes: NZ_DS499549_1_29

8. deoxyuridine:orthophosphate 2-deoxy-D-ribosyltransferase, EC 2.4.2.3, 2.4.2.2
   Phosphate + Deoxyuridine ⇌ Uracil + deoxyribose-1-phosphate  (cytosol)
   Genes: NZ_DS499549_1_29

9. purine-nucleoside:phosphate ribosyltransferase, EC 2.4.2.1
   Phosphate + Nebularine ⇌ Ribose 1-phosphate + Purine  (cytosol)
   Genes: NZ_DS499549_1_29

10. D-Ribose 1,5-phosphomutase, EC 5.4.2.2
   Ribose 1-phosphate ⇌ alpha-D-Ribose 5-phosphate  (cytosol)
   Genes: NZ_DS499514_1_26

11. N-Ribosylnicotinamide:orthophosphate ribosyltransferase, EC 2.4.2.1
   Phosphate + N-Ribosylnicotinamide → H+ + Ribose 1-phosphate + Nicotinamide  (cytosol)
   Genes: NZ_DS499549_1_29

12. Nicotinate D-ribonucleoside:orthophosphate ribosyltransferase, EC 2.4.2.1
   Phosphate + Nicotinate D-ribonucleoside → H+ + Ribose 1-phosphate + Niacin  (cytosol)
   Genes: NZ_DS499549_1_29

13. Xanthosine:orthophosphate ribosyltransferase, EC 2.4.2.1
   Phosphate + Xanthosine → Ribose 1-phosphate + XAN  (cytosol)
   Genes: NZ_DS499549_1_29

Subsystem: purine ribonucleosides degradation